One subsystem of EMBL GEMs Bartonella quintana str Toulouse, a genome-scale metabolic model of Bartonella quintana str Toulouse: 5 reactions and 3 genes.
The model file names no subsystems; reactions are grouped by the subsystem or pathway that their identifiers have in BiGG, VMH, KEGG or MetaCyc, so a group may be only a fragment of its pathway.

1. Hydroxymethylpyrimidine kinase (CTP)
   4-Amino-5-hydroxymethyl-2-methylpyrimidine + CTP => 4-Amino-2-methyl-5-phosphomethylpyrimidine + CDP + H+  (cytosol)
   Genes: WP_011179194.1

2. Hydroxymethylpyrimidine kinase (UTP)
   4-Amino-5-hydroxymethyl-2-methylpyrimidine + UTP => 4-Amino-2-methyl-5-phosphomethylpyrimidine + H+ + UDP  (cytosol)
   Genes: WP_011179194.1

3. Hydroxymethylpyrimidine kinase (GTP)
   4-Amino-5-hydroxymethyl-2-methylpyrimidine + GTP => 4-Amino-2-methyl-5-phosphomethylpyrimidine + GDP + H+  (cytosol)
   Genes: WP_011179194.1

4. 2C-methyl-D-erythritol 2,4 cyclodiphosphate dehydratase
   2-C-methyl-D-erythritol 2,4-cyclodiphosphate + H+ + Ferredoxin (reduced form 4:2) => 1-hydroxy-2-methyl-2-(E)-butenyl 4-diphosphate + H2O + Ferredoxin (oxidized form 4:2)  (cytosol)
   Genes: WP_011179847.1

5. Phosphopantothenate-cysteine ligase, EC 6.3.2.5
   D-4'-Phosphopantothenate + CTP + L-Cysteine => N-((R)-4-Phosphopantothenoyl)-L-cysteine + CDP + H+ + Phosphate  (cytosol)
   Genes: WP_011178869.1

Genes: WP_011179194.1, WP_011179847.1, WP_011178869.1

Subsystem: Vitamins and Cofactor Biosynthesis